Biosynthesis of cofactors - Microbacterium terricola
KEGG pathway mtec01240
Organism: Microbacterium terricola (Prokaryotes > Bacteria > Actinomycetota > Microbacterium)
Derived from the reference map by orthology, which does not show that the pathway is active here.
Only part of this genome's gene assignments is listed here.
Class: Pathway map

Pyrimidine ribonucleotide biosynthesis, UMP => UDP/UTP,CDP/CTP (module M00052, complete in this genome):
Step 1: UMP <=> UDP. ATP + UMP <=> ADP + UDP (R00158, EC 2.7.4.22). Catalysed by uridylate kinase: pyrH (OAU46_07125).
Step 2: UDP <=> UTP. ATP + UDP <=> ADP + UTP (R00156, EC 2.7.4.6). Catalysed by nucleoside-diphosphate kinase: ndk (OAU46_07505).
Step 3: UTP => CTP. ATP + UTP + Ammonia <=> ADP + Orthophosphate + CTP (R00571, EC 6.3.4.2). Catalysed by CTP synthase: OAU46_09735. Alternatively: ATP + UTP + L-Glutamine + H2O <=> ADP + Orthophosphate + CTP + L-Glutamate (R00573, EC 6.3.4.2). Catalysed by CTP synthase: OAU46_09735.
Step 4: CTP <=> CDP. ATP + CDP <=> ADP + CTP (R00570, EC 2.7.4.6). Catalysed by nucleoside-diphosphate kinase: ndk.

NAD biosynthesis, aspartate => quinolinate => NAD (module M00115, complete in this genome):
Step 1: L-Aspartate => Iminoaspartate. L-Aspartate + Oxygen <=> Iminoaspartate + Hydrogen peroxide (R00481, EC 1.4.3.16). Catalysed by L-aspartate oxidase: nadB (OAU46_06035).
Step 2: Iminoaspartate => Quinolinate. Quinolinate + 2 H2O + Orthophosphate <=> Iminoaspartate + Glycerone phosphate (R04292, EC 2.5.1.72). Catalysed by quinolinate synthase: nadA (OAU46_06040).
Step 3: Quinolinate => Nicotinate D-ribonucleotide. Nicotinate D-ribonucleotide + Diphosphate + CO2 <=> Quinolinate + 5-Phospho-alpha-D-ribose 1-diphosphate (R03348, EC 2.4.2.19). Catalysed by nicotinate-nucleotide pyrophosphorylase (carboxylating): nadC (OAU46_06030).
Step 4: Nicotinate D-ribonucleotide => Deamino-NAD+. ATP + Nicotinate D-ribonucleotide <=> Diphosphate + Deamino-NAD+ (R03005, EC 2.7.7.18). Catalysed by nicotinate-nucleotide adenylyltransferase: nadD (OAU46_07555).
Step 5: Deamino-NAD+ => NAD+. ATP + Deamino-NAD+ + L-Glutamine + H2O <=> AMP + Diphosphate + NAD+ + L-Glutamate (R00257, EC 6.3.5.1). Catalysed by NAD+ synthase (glutamine-hydrolysing): OAU46_02625.

Coenzyme A biosynthesis, pantothenate => CoA (module M00120, complete in this genome):
Step 1: Pantothenate => D-4'-Phosphopantothenate. ATP + Pantothenate <=> ADP + D-4'-Phosphopantothenate (R03018, EC 2.7.1.33). Catalysed by type I pantothenate kinase: coaA (OAU46_12305).
Step 2: D-4'-Phosphopantothenate => (R)-4'-Phosphopantothenoyl-L-cysteine. CTP + D-4'-Phosphopantothenate + L-Cysteine <=> CMP + Diphosphate + (R)-4'-Phosphopantothenoyl-L-cysteine (R04231, EC 6.3.2.5). Catalysed by phosphopantothenoylcysteine decarboxylase / phosphopantothenate---cysteine ligase: coaBC (OAU46_10230).
Step 3: (R)-4'-Phosphopantothenoyl-L-cysteine => Pantetheine 4'-phosphate. (R)-4'-Phosphopantothenoyl-L-cysteine <=> Pantetheine 4'-phosphate + CO2 (R03269, EC 4.1.1.36). Catalysed by phosphopantothenoylcysteine decarboxylase / phosphopantothenate---cysteine ligase: coaBC.
Step 4: Pantetheine 4'-phosphate => Dephospho-CoA. ATP + Pantetheine 4'-phosphate <=> Diphosphate + Dephospho-CoA (R03035, EC 2.7.7.3). Catalysed by pantetheine-phosphate adenylyltransferase: coaD (OAU46_06865).
Step 5: Dephospho-CoA => CoA. ATP + Dephospho-CoA <=> ADP + CoA (R00130, EC 2.7.1.24). Catalysed by dephospho-CoA kinase: coaE (OAU46_09075).

Adenine ribonucleotide biosynthesis, IMP => ADP,ATP (module M00049, complete in this genome):
Step 1: IMP => N6-(1,2-Dicarboxyethyl)-AMP. GTP + IMP + L-Aspartate <=> GDP + Orthophosphate + N6-(1,2-Dicarboxyethyl)-AMP (R01135, EC 6.3.4.4). Catalysed by adenylosuccinate synthase: OAU46_14245.
Step 2: N6-(1,2-Dicarboxyethyl)-AMP => AMP. N6-(1,2-Dicarboxyethyl)-AMP <=> Fumarate + AMP (R01083, EC 4.3.2.2). Catalysed by adenylosuccinate lyase: purB (OAU46_14860).
Step 3: AMP => ADP. ATP + AMP <=> 2 ADP (R00127, EC 2.7.4.3). Catalysed by adenylate kinase: OAU46_12600.
Step 4: ADP => ATP. ATP + NDP <=> ADP + Nucleoside triphosphate (R00331, EC 2.7.4.6). Catalysed by nucleoside-diphosphate kinase: ndk.

Lipoic acid biosynthesis, plants and bacteria, octanoyl-ACP => dihydrolipoyl-E2/H (module M00881, complete in this genome):
Step 1: Octanoyl-[acp] => [Lipoyl-carrier protein E2]-N6-octanoyl-L-lysine. Octanoyl-[acp] + Lipoyl-carrier protein E2 <=> [Lipoyl-carrier protein E2]-N6-octanoyl-L-lysine + Acyl-carrier protein (R12427, EC 2.3.1.181). Catalysed by lipoyl(octanoyl) transferase: lipB (OAU46_06935).
Step 2: [Lipoyl-carrier protein E2]-N6-octanoyl-L-lysine => Enzyme N6-(dihydrolipoyl)lysine. [Lipoyl-carrier protein E2]-N6-octanoyl-L-lysine + [Fe-S] cluster scaffold protein carrying a [4Fe-4S]2+ cluster + 2 S-Adenosyl-L-methionine + 2 Reduced [2Fe-2S] ferredoxin + 8 H+ <=> Enzyme N6-(dihydrolipoyl)lysine + [Fe-S] cluster scaffold protein + 2 Hydrogen sulfide + 4 Fe2+ + 2 L-Methionine + 2 5'-Deoxyadenosine + 2 Oxidized [2Fe-2S] ferredoxin (R12423, EC 2.8.1.8). Catalysed by lipoyl synthase: lipA (OAU46_06930).
Step 3: From the substrate of step 1: Octanoyl-[acp] => [Glycine cleavage system H]-N6-octanoyl-L-lysine. Octanoyl-[acp] + Glycine cleavage system H <=> [Glycine cleavage system H]-N6-octanoyl-L-lysine + Acyl-carrier protein (R12428, EC 2.3.1.181). Catalysed by lipoyl(octanoyl) transferase: lipB.
Step 4: [Glycine cleavage system H]-N6-octanoyl-L-lysine => Dihydrolipoylprotein. [Glycine cleavage system H]-N6-octanoyl-L-lysine + [Fe-S] cluster scaffold protein carrying a [4Fe-4S]2+ cluster + 2 S-Adenosyl-L-methionine + 2 Reduced [2Fe-2S] ferredoxin + 8 H+ <=> Dihydrolipoylprotein + [Fe-S] cluster scaffold protein + 2 Hydrogen sulfide + 4 Fe2+ + 2 L-Methionine + 2 5'-Deoxyadenosine + 2 Oxidized [2Fe-2S] ferredoxin (R12424, EC 2.8.1.8). Catalysed by lipoyl synthase: lipA.

Riboflavin biosynthesis, plants and bacteria, GTP => riboflavin/FMN/FAD (module M00125, partly present):
Step 1: GTP => 2,5-Diamino-6-(5-phospho-D-ribosylamino)pyrimidin-4(3H)-one. GTP + 4 H2O <=> Formate + 2,5-Diamino-6-(5-phospho-D-ribosylamino)pyrimidin-4(3H)-one + 2 Orthophosphate (R00425, EC 3.5.4.25). Catalysed by 3,4-dihydroxy 2-butanone 4-phosphate synthase / GTP cyclohydrolase II: ribA (OAU46_11440).
Step 2: 2,5-Diamino-6-(5-phospho-D-ribosylamino)pyrimidin-4(3H)-one => 5-Amino-6-(5'-phosphoribosylamino)uracil. 2,5-Diamino-6-(5-phospho-D-ribosylamino)pyrimidin-4(3H)-one + H2O <=> 5-Amino-6-(5'-phosphoribosylamino)uracil + Ammonia (R03459, EC 3.5.4.26). Catalysed by diaminohydroxyphosphoribosylaminopyrimidine deaminase / 5-amino-6-(5-phosphoribosylamino)uracil reductase: ribD (OAU46_11430).
Step 3: 5-Amino-6-(5'-phosphoribosylamino)uracil => 5-Amino-6-(5'-phospho-D-ribitylamino)uracil. 5-Amino-6-(5'-phospho-D-ribitylamino)uracil + NADP+ <=> 5-Amino-6-(5'-phosphoribosylamino)uracil + NADPH + H+ (R03458, EC 1.1.1.193). Catalysed by diaminohydroxyphosphoribosylaminopyrimidine deaminase / 5-amino-6-(5-phosphoribosylamino)uracil reductase: ribD.
Step 4: 5-Amino-6-(5'-phospho-D-ribitylamino)uracil => 5-Amino-6-(1-D-ribitylamino)uracil. Reaction R07280.
Step 5: New starting compound: D-Ribulose 5-phosphate => L-3,4-Dihydroxybutan-2-one 4-phosphate. D-Ribulose 5-phosphate <=> L-3,4-Dihydroxybutan-2-one 4-phosphate + Formate (R07281, EC 4.1.99.12). Catalysed by 3,4-dihydroxy 2-butanone 4-phosphate synthase / GTP cyclohydrolase II: ribA.
Step 6: 5-Amino-6-(1-D-ribitylamino)uracil + L-3,4-Dihydroxybutan-2-one 4-phosphate => 6,7-Dimethyl-8-(D-ribityl)lumazine. 5-Amino-6-(1-D-ribitylamino)uracil + L-3,4-Dihydroxybutan-2-one 4-phosphate <=> 6,7-Dimethyl-8-(D-ribityl)lumazine + 2 H2O + Orthophosphate (R04457, EC 2.5.1.78). Catalysed by 6,7-dimethyl-8-ribityllumazine synthase: ribH (OAU46_11445).
Step 7: 6,7-Dimethyl-8-(D-ribityl)lumazine => Riboflavin. 2 6,7-Dimethyl-8-(D-ribityl)lumazine <=> Riboflavin + 5-Amino-6-(1-D-ribitylamino)uracil (R00066, EC 2.5.1.9). Catalysed by riboflavin synthase: OAU46_11435.
Step 8: Riboflavin => FMN. ATP + Riboflavin <=> ADP + FMN (R00549, EC 2.7.1.26). Catalysed by riboflavin kinase / FMN adenylyltransferase: OAU46_10255.
Step 9: FMN => FAD. ATP + FMN <=> Diphosphate + FAD (R00161, EC 2.7.7.2). Catalysed by riboflavin kinase / FMN adenylyltransferase: OAU46_10255.

Heme biosynthesis, plants and bacteria, glutamate => heme (module M00121, partly present):
Step 1: L-Glutamate => L-Glutamyl-tRNA(Glu). tRNA(Glu) + L-Glutamate + ATP <=> L-Glutamyl-tRNA(Glu) + Diphosphate + AMP (R05578, EC 6.1.1.17). Catalysed by glutamyl-tRNA synthetase: gltX (OAU46_06735).
Step 2: L-Glutamyl-tRNA(Glu) => (S)-4-Amino-5-oxopentanoate. Reaction R04109.
Step 3: (S)-4-Amino-5-oxopentanoate => 5-Aminolevulinate. 5-Aminolevulinate <=> (S)-4-Amino-5-oxopentanoate (R02272, EC 5.4.3.8). Catalysed by glutamate-1-semialdehyde 2,1-aminomutase: OAU46_05485.
Step 4: 5-Aminolevulinate => Porphobilinogen. 2 5-Aminolevulinate <=> Porphobilinogen + 2 H2O (R00036, EC 4.2.1.24). Catalysed by porphobilinogen synthase: hemB (OAU46_05480).
Step 5: Porphobilinogen => Hydroxymethylbilane. 4 Porphobilinogen + H2O <=> Hydroxymethylbilane + 4 Ammonia (R00084, EC 2.5.1.61). Catalysed by hydroxymethylbilane synthase: hemC (OAU46_05475).
Step 6: Hydroxymethylbilane => Uroporphyrinogen III. Hydroxymethylbilane <=> Uroporphyrinogen III + H2O (R03165, EC 4.2.1.75). Catalysed by uroporphyrinogen-III synthase: OAU46_00535, OAU46_07025.
Step 7: Uroporphyrinogen III => Coproporphyrinogen III. Uroporphyrinogen III <=> Coproporphyrinogen III + 4 CO2 (R03197, EC 4.1.1.37). Catalysed by uroporphyrinogen decarboxylase: hemE (OAU46_05460).
Step 8: Coproporphyrinogen III => Protoporphyrinogen IX. Reaction R03220 or R06895.
Step 9: Protoporphyrinogen IX => Protoporphyrin. Reaction R03222 or R09489 or R12605.
Step 10: Protoporphyrin => Heme. Protoporphyrin + Fe2+ <=> Heme + 2 H+ (R00310, EC 4.98.1.1). Catalysed by protoporphyrin/coproporphyrin ferrochelatase: OAU46_05470.

Siroheme biosynthesis, glutamyl-tRNA => siroheme (module M00846, partly present):
Step 1: L-Glutamyl-tRNA(Glu) => (S)-4-Amino-5-oxopentanoate. Reaction R04109.
Step 2: (S)-4-Amino-5-oxopentanoate => 5-Aminolevulinate. Reaction R02272 (OAU46_05485), as in step 3 of module M00121.
Step 3: 5-Aminolevulinate => Porphobilinogen. Reaction R00036 (hemB), as in step 4 of module M00121.
Step 4: Porphobilinogen => Hydroxymethylbilane. Reaction R00084 (hemC), as in step 5 of module M00121.
Step 5: Hydroxymethylbilane => Uroporphyrinogen III. Reaction R03165 (OAU46_00535, OAU46_07025), as in step 6 of module M00121.
Step 6: Uroporphyrinogen III => Precorrin 2. 2 S-Adenosyl-L-methionine + Uroporphyrinogen III <=> 2 S-Adenosyl-L-homocysteine + Precorrin 2 (R03194, EC 2.1.1.107). Catalysed by uroporphyrin-III C-methyltransferase / precorrin-2 dehydrogenase / sirohydrochlorin ferrochelatase: cobA (OAU46_07030).
Step 7: Precorrin 2 => Sirohydrochlorin. Precorrin 2 + NAD+ <=> Sirohydrochlorin + NADH + H+ (R03947, EC 1.3.1.76). Catalysed by uroporphyrin-III C-methyltransferase / precorrin-2 dehydrogenase / sirohydrochlorin ferrochelatase: cobA.
Step 8: Sirohydrochlorin => Siroheme. Siroheme + 2 H+ <=> Fe2+ + Sirohydrochlorin (R02864, EC 4.99.1.4). Catalysed by uroporphyrin-III C-methyltransferase / precorrin-2 dehydrogenase / sirohydrochlorin ferrochelatase: cobA.

De novo pyrimidine biosynthesis, glutamine (+ PRPP) => UMP (module M00051, partly present):
Step 1: L-Glutamine => Carbamoyl phosphate. 2 ATP + L-Glutamine + HCO3- + H2O <=> 2 ADP + Orthophosphate + L-Glutamate + Carbamoyl phosphate (R00575, EC 6.3.5.5). Catalysed by carbamoyl-phosphate synthase large subunit: carB (OAU46_08410); carbamoyl-phosphate synthase small subunit: carA (OAU46_08405).
Step 2: Carbamoyl phosphate => N-Carbamoyl-L-aspartate. Carbamoyl phosphate + L-Aspartate <=> Orthophosphate + N-Carbamoyl-L-aspartate (R01397, EC 2.1.3.2). Catalysed by aspartate carbamoyltransferase catalytic subunit: OAU46_08390.
Step 3: N-Carbamoyl-L-aspartate => (S)-Dihydroorotate. (S)-Dihydroorotate + H2O <=> N-Carbamoyl-L-aspartate (R01993, EC 3.5.2.3). Catalysed by dihydroorotase: OAU46_08395.
Step 4: (S)-Dihydroorotate => Orotate. (S)-Dihydroorotate + Quinone <=> Orotate + Hydroquinone (R01868, EC 1.3.5.2). Catalysed by dihydroorotate dehydrogenase: OAU46_09225.
Step 5: Orotate + 5-Phospho-alpha-D-ribose 1-diphosphate => Orotidine 5'-phosphate. Orotidine 5'-phosphate + Diphosphate <=> Orotate + 5-Phospho-alpha-D-ribose 1-diphosphate (R01870, EC 2.4.2.10). Catalysed by orotate phosphoribosyltransferase: pyrE (OAU46_00340).
Step 6: Orotidine 5'-phosphate => UMP. Orotidine 5'-phosphate <=> UMP + CO2 (R00965, EC 4.1.1.23). Catalysed by orotidine-5'-phosphate decarboxylase: pyrF (OAU46_08415).

Menaquinone biosynthesis, chorismate (+ polyprenyl-PP) => menaquinol (module M00116, partly present):
Step 1: Chorismate <=> Isochorismate. Reaction R01717.
Step 2: Isochorismate => 2-Succinyl-5-enolpyruvyl-6-hydroxy-3-cyclohexene-1-carboxylate. Reaction R08165.
Step 3: 2-Succinyl-5-enolpyruvyl-6-hydroxy-3-cyclohexene-1-carboxylate => (1R,6R)-6-Hydroxy-2-succinylcyclohexa-2,4-diene-1-carboxylate. Reaction R08166.
Step 4: (1R,6R)-6-Hydroxy-2-succinylcyclohexa-2,4-diene-1-carboxylate => 2-Succinylbenzoate. 2-Succinylbenzoate + H2O <=> (1R,6R)-6-Hydroxy-2-succinylcyclohexa-2,4-diene-1-carboxylate (R04031, EC 4.2.1.113). Catalysed by o-succinylbenzoate synthase: menC (OAU46_00460), OAU46_02775.
Step 5: 2-Succinylbenzoate => 2-Succinylbenzoyl-CoA. ATP + 2-Succinylbenzoate + CoA <=> AMP + Diphosphate + 2-Succinylbenzoyl-CoA (R04030, EC 6.2.1.26). Catalysed by o-succinylbenzoate---CoA ligase: OAU46_02830.
Step 6: 2-Succinylbenzoyl-CoA => 1,4-Dihydroxy-2-naphthoyl-CoA. 2-Succinylbenzoyl-CoA <=> 1,4-Dihydroxy-2-naphthoyl-CoA + H2O (R07263, EC 4.1.3.36). Catalysed by naphthoate synthase: OAU46_02825.
Step 7: 1,4-Dihydroxy-2-naphthoyl-CoA => 1,4-Dihydroxy-2-naphthoate. Reaction R07262.
Step 8: 1,4-Dihydroxy-2-naphthoate + all-trans-Polyprenyl diphosphate => Demethylmenaquinol. all-trans-Polyprenyl diphosphate + 1,4-Dihydroxy-2-naphthoate <=> Demethylmenaquinol + Diphosphate + CO2 (R10757, EC 2.5.1.74). Catalysed by 1,4-dihydroxy-2-naphthoate polyprenyltransferase: OAU46_02840.
Step 9: Demethylmenaquinol => Menaquinol. Demethylmenaquinol + S-Adenosyl-L-methionine <=> Menaquinol + S-Adenosyl-L-homocysteine (R09736, EC 2.1.1.163). Catalysed by demethylmenaquinone methyltransferase / 2-methoxy-6-polyprenyl-1,4-benzoquinol methylase: OAU46_02900.

F420 biosynthesis, archaea (module M00378, partly present):
Step 1: 5-Amino-6-(1-D-ribitylamino)uracil => 5-Amino-5-(4-hydroxybenzyl)-6-(D-ribitylimino)-5,6-dihydrouracil. Reaction R12161.
Step 2: 5-Amino-5-(4-hydroxybenzyl)-6-(D-ribitylimino)-5,6-dihydrouracil => 7,8-Didemethyl-8-hydroxy-5-deazariboflavin. Reaction R12162.
Step 3: New starting compound: (2S)-2-Phospholactate => (2S)-Lactyl-2-diphospho-5'-guanosine. (2S)-2-Phospholactate + GTP <=> (2S)-Lactyl-2-diphospho-5'-guanosine + Diphosphate (R09397, EC 2.7.7.68). Catalysed by 2-phospho-L-lactate/phosphoenolpyruvate guanylyltransferase: cofC (OAU46_00550).
Step 4: (2S)-Lactyl-2-diphospho-5'-guanosine + 7,8-Didemethyl-8-hydroxy-5-deazariboflavin => Coenzyme F420-0. 7,8-Didemethyl-8-hydroxy-5-deazariboflavin + (2S)-Lactyl-2-diphospho-5'-guanosine <=> Coenzyme F420-0 + GMP (R09398, EC 2.7.8.28). Catalysed by LPPG:FO 2-phospho-L-lactate transferase: cofD (OAU46_00540).
Step 5: Coenzyme F420-0 => Coenzyme F420-1. Coenzyme F420-0 + GTP + L-Glutamate <=> Coenzyme F420-1 + GDP + Orthophosphate (R09399, EC 6.3.2.31). Catalysed by coenzyme F420-0:L-glutamate ligase / coenzyme F420-1:gamma-L-glutamate ligase: OAU46_00810.
Step 6: Coenzyme F420-1 => Coenzyme F420. Coenzyme F420-1 + GTP + L-Glutamate <=> Coenzyme F420 + GDP + Orthophosphate (R09400, EC 6.3.2.34). Catalysed by coenzyme F420-0:L-glutamate ligase / coenzyme F420-1:gamma-L-glutamate ligase: OAU46_00810.

Molybdenum cofactor biosynthesis, GTP => molybdenum cofactor (module M00880, partly present):
Step 1: GTP => (8S)-3',8-Cyclo-7,8-dihydroguanosine 5'-triphosphate. GTP + S-Adenosyl-L-methionine + Reduced acceptor <=> (8S)-3',8-Cyclo-7,8-dihydroguanosine 5'-triphosphate + 5'-Deoxyadenosine + L-Methionine + Acceptor (R09394, EC 4.1.99.22). Catalysed by GTP 3',8-cyclase: moaA (OAU46_03865).
Step 2: (8S)-3',8-Cyclo-7,8-dihydroguanosine 5'-triphosphate => Precursor Z. (8S)-3',8-Cyclo-7,8-dihydroguanosine 5'-triphosphate + H2O <=> Precursor Z + Diphosphate (R11372, EC 4.6.1.17). Catalysed by cyclic pyranopterin monophosphate synthase: moaC (OAU46_03795).
Step 3: Precursor Z => Molybdopterin. Precursor Z + 2 Thiocarboxy-[sulfur-carrier protein] <=> Molybdopterin + 2 Sulfur-carrier protein (R09395, EC 2.8.1.12). Catalysed by molybdopterin synthase catalytic subunit: OAU46_03775.
Step 4: Molybdopterin => Adenylated molybdopterin. Reaction R09726.
Step 5: Adenylated molybdopterin => Molybdoenzyme molybdenum cofactor. Adenylated molybdopterin + Molybdate <=> Molybdoenzyme molybdenum cofactor + AMP + H2O (R09735, EC 2.10.1.1). Catalysed by molybdopterin molybdotransferase: OAU46_03800.

C1-unit interconversion, prokaryotes (module M00140, partly present):
Step 1: Tetrahydrofolate => 5,10-Methylenetetrahydrofolate. 5,10-Methylenetetrahydrofolate + Glycine + H2O <=> Tetrahydrofolate + L-Serine (R00945, EC 2.1.2.1). Catalysed by glycine hydroxymethyltransferase: OAU46_11565.
Step 2: 5,10-Methylenetetrahydrofolate <=> 5,10-Methenyltetrahydrofolate. 5,10-Methylenetetrahydrofolate + NADP+ <=> 5,10-Methenyltetrahydrofolate + NADPH (R01220, EC 1.5.1.5). Catalysed by methylenetetrahydrofolate dehydrogenase (NADP+) / methenyltetrahydrofolate cyclohydrolase: OAU46_11560.
Step 3: 5,10-Methenyltetrahydrofolate <=> 10-Formyltetrahydrofolate. 5,10-Methenyltetrahydrofolate + H2O <=> 10-Formyltetrahydrofolate + H+ (R01655, EC 3.5.4.9). Catalysed by methylenetetrahydrofolate dehydrogenase (NADP+) / methenyltetrahydrofolate cyclohydrolase: OAU46_11560.
Step 4: 10-Formyltetrahydrofolate => Tetrahydrofolate. Reaction R00943.

Further reactions:
* Malonyl-[acp] methyl ester => 3-Ketoglutaryl-[acp] methyl ester. Malonyl-[acp] methyl ester + Malonyl-[acyl-carrier protein] <=> 3-Ketoglutaryl-[acp] methyl ester + CO2 + Acyl-carrier protein (R10115, EC 2.3.1.179). Catalysed by 3-oxoacyl-[acyl-carrier-protein] synthase II: OAU46_07835.
* 3-Ketoglutaryl-[acp] methyl ester => 3-Hydroxyglutaryl-[acp] methyl ester. 3-Ketoglutaryl-[acp] methyl ester + NADPH + H+ <=> 3-Hydroxyglutaryl-[acp] methyl ester + NADP+ (R10116, EC 1.1.1.100). Catalysed by 3-oxoacyl-[acyl-carrier protein] reductase: OAU46_02175, fabG (OAU46_08860), OAU46_11855, OAU46_15030.
* Glutaryl-[acp] methyl ester => 3-Ketopimeloyl-[acp] methyl ester. Glutaryl-[acp] methyl ester + Malonyl-[acyl-carrier protein] <=> 3-Ketopimeloyl-[acp] methyl ester + CO2 + Acyl-carrier protein (R10119, EC 2.3.1.179). Catalysed by 3-oxoacyl-[acyl-carrier-protein] synthase II: OAU46_07835.
* 3-Ketopimeloyl-[acp] methyl ester => 3-Hydroxypimeloyl-[acp] methyl ester. 3-Ketopimeloyl-[acp] methyl ester + NADPH + H+ <=> 3-Hydroxypimeloyl-[acp] methyl ester + NADP+ (R10120, EC 1.1.1.100). Catalysed by 3-oxoacyl-[acyl-carrier protein] reductase: OAU46_02175, fabG, OAU46_11855, OAU46_15030.
* Thiamin monophosphate => Thiamin diphosphate. ATP + Thiamin monophosphate <=> ADP + Thiamin diphosphate (R00617, EC 2.7.4.16). Catalysed by thiamine-monophosphate kinase: thiL (OAU46_06845).
* 2-Methoxy-6-all-trans-polyprenyl-1,4-benzoquinol => 5-Methoxy-2-methyl-3-(all-trans-polyprenyl)benzene-1,4-diol. S-Adenosyl-L-methionine + 2-Methoxy-6-all-trans-polyprenyl-1,4-benzoquinol <=> S-Adenosyl-L-homocysteine + 5-Methoxy-2-methyl-3-(all-trans-polyprenyl)benzene-1,4-diol (R09737, EC 2.1.1.201). Catalysed by demethylmenaquinone methyltransferase / 2-methoxy-6-polyprenyl-1,4-benzoquinol methylase: OAU46_02900.
* Coproporphyrin III => Fe-coproporphyrin III. Fe-coproporphyrin III + 2 H+ <=> Coproporphyrin III + Fe2+ (R11329, EC 4.99.1.9). Catalysed by protoporphyrin/coproporphyrin ferrochelatase: OAU46_05470.
* D-Fructose 6-phosphate => D-Mannose 6-phosphate. D-Mannose 6-phosphate <=> D-Fructose 6-phosphate (R00772, EC 5.3.1.8). Catalysed by mannose-6-phosphate isomerase: manA (OAU46_11025).
* 7,8-Dihydroneopterin => 6-(Hydroxymethyl)-7,8-dihydropterin. 7,8-Dihydroneopterin <=> Glycolaldehyde + 6-(Hydroxymethyl)-7,8-dihydropterin (R03504, EC 4.1.2.25). Catalysed by 7,8-dihydroneopterin aldolase/epimerase/oxygenase: folB (OAU46_13555).
* 6-(Hydroxymethyl)-7,8-dihydropterin => Dihydropteroate. 6-(Hydroxymethyl)-7,8-dihydropterin + 4-Aminobenzoate <=> Dihydropteroate + H2O (R03066, EC 2.5.1.15). Catalysed by dihydropteroate synthase: folP (OAU46_13560).
* 6-Hydroxymethyl-7,8-dihydropterin diphosphate => Dihydropteroate. 6-Hydroxymethyl-7,8-dihydropterin diphosphate + 4-Aminobenzoate <=> Diphosphate + Dihydropteroate (R03067, EC 2.5.1.15). Catalysed by dihydropteroate synthase: folP.
* Dihydropteroate => Dihydrofolate. ATP + Dihydropteroate + L-Glutamate <=> ADP + Orthophosphate + Dihydrofolate (R02237, EC 6.3.2.12, 6.3.2.17). Catalysed by dihydrofolate synthase / folylpolyglutamate synthase: OAU46_07495.
* D-Glucose 1-phosphate => UDP-glucose. UTP + D-Glucose 1-phosphate <=> Diphosphate + UDP-glucose (R00289, EC 2.7.7.9). Catalysed by UTP--glucose-1-phosphate uridylyltransferase: galU (OAU46_05140).
* UDP-glucose => UDP-glucuronate. UDP-glucose + H2O + 2 NAD+ <=> UDP-glucuronate + 2 NADH + 2 H+ (R00286, EC 1.1.1.22). Catalysed by UDPglucose 6-dehydrogenase: OAU46_12425.
* 2-Oxo-3-hydroxy-4-phosphobutanoate <=> O-Phospho-4-hydroxy-L-threonine. O-Phospho-4-hydroxy-L-threonine + 2-Oxoglutarate <=> 2-Oxo-3-hydroxy-4-phosphobutanoate + L-Glutamate (R05085, EC 2.6.1.52). Catalysed by phosphoserine aminotransferase: serC (OAU46_04765).
* Thiamin monophosphate => Thiamine. Thiamin monophosphate + H2O <=> Thiamine + Orthophosphate (R02135, EC 3.1.3.1). Catalysed by alkaline phosphatase: phoA (OAU46_14700).
* L-Valine <=> 3-Methyl-2-oxobutanoic acid. L-Valine + 2-Oxoglutarate <=> 3-Methyl-2-oxobutanoic acid + L-Glutamate (R01214, EC 2.6.1.42). Catalysed by branched-chain amino acid aminotransferase: OAU46_06705.
* (R)-Pantoate + beta-Alanine => Pantothenate. ATP + (R)-Pantoate + beta-Alanine <=> AMP + Diphosphate + Pantothenate (R02473, EC 6.3.2.1). Catalysed by pantoate--beta-alanine ligase: panC (OAU46_13525).
* 3-Aminopropanal => beta-Alanine. 3-Aminopropanal + NAD+ + H2O <=> beta-Alanine + NADH + H+ (R00904, EC 1.2.1.3). Catalysed by aldehyde dehydrogenase (NAD+): OAU46_10245.
* D-Ribose 5-phosphate + D-Glyceraldehyde 3-phosphate + L-Glutamine => Pyridoxal phosphate. D-Ribose 5-phosphate + D-Glyceraldehyde 3-phosphate + L-Glutamine <=> Pyridoxal phosphate + L-Glutamate + 3 H2O + Orthophosphate (R10089, EC 4.3.3.6). Catalysed by pyridoxal 5'-phosphate synthase pdxS subunit: pdxS (OAU46_08190); pyridoxal 5'-phosphate synthase pdxT subunit: pdxT (OAU46_08195).
* 7,8-Dihydroneopterin 3'-triphosphate => 7,8-Dihydroneopterin. 7,8-Dihydroneopterin 3'-triphosphate + 3 H2O <=> 7,8-Dihydroneopterin + 3 Orthophosphate (R04620, EC 3.1.3.1). Catalysed by alkaline phosphatase: phoA.
* Chorismate => 4-Amino-4-deoxychorismate. Chorismate + L-Glutamine <=> 4-Amino-4-deoxychorismate + L-Glutamate (R01716, EC 2.6.1.85). Catalysed by para-aminobenzoate synthetase component II: OAU46_14505; para-aminobenzoate synthetase: pabB (OAU46_07610).
* 4-Amino-4-deoxychorismate => 4-Aminobenzoate. 4-Amino-4-deoxychorismate <=> 4-Aminobenzoate + Pyruvate (R05553, EC 4.1.3.38). Catalysed by 4-amino-4-deoxychorismate lyase: OAU46_04470.
* Heme => Heme O. Heme + H2O + trans,trans-Farnesyl diphosphate <=> Heme O + Diphosphate (R07411, EC 2.5.1.141). Catalysed by heme o synthase: OAU46_08945.
* GTP => 7,8-Dihydroneopterin 3'-triphosphate. GTP + H2O <=> 7,8-Dihydroneopterin 3'-triphosphate + Formate (R00424, EC 3.5.4.16). Catalysed by GTP cyclohydrolase IA: OAU46_13565.
* NAD+ => NADP+. ATP + NAD+ <=> ADP + NADP+ (R00104, EC 2.7.1.23). Catalysed by NAD+ kinase: OAU46_09745.
* Tetrahydrofolate <=> THF-L-glutamate. ATP + Tetrahydrofolate + L-Glutamate <=> ADP + Orthophosphate + THF-L-glutamate (R00942, EC 6.3.2.17). Catalysed by dihydrofolate synthase / folylpolyglutamate synthase: OAU46_07495.
* Enzyme N6-(dihydrolipoyl)lysine <=> Enzyme N6-(lipoyl)lysine. Enzyme N6-(dihydrolipoyl)lysine + NAD+ <=> Enzyme N6-(lipoyl)lysine + NADH + H+ (R07618, EC 1.8.1.4). Catalysed by dihydrolipoyl dehydrogenase: lpdA (OAU46_07950), lpdA (OAU46_09455).
* Pyridoxal <=> Pyridoxal phosphate. ATP + Pyridoxal <=> ADP + Pyridoxal phosphate (R00174, EC 2.7.1.35). Catalysed by pyridoxine kinase: pdxY (OAU46_08180).
* L-Methionine => S-Adenosyl-L-methionine. Orthophosphate + Diphosphate + S-Adenosyl-L-methionine <=> ATP + L-Methionine + H2O (R00177, EC 2.5.1.6). Catalysed by S-adenosylmethionine synthetase: metK (OAU46_08430).
* Nicotinamide => Nicotinate. Nicotinamide + H2O <=> Nicotinate + Ammonia (R01268, EC 3.5.1.19). Catalysed by nicotinamidase/pyrazinamidase: OAU46_04430.
* Nicotinate => Nicotinate D-ribonucleotide. Nicotinate D-ribonucleotide + Diphosphate + ADP + Orthophosphate <=> Nicotinate + 5-Phospho-alpha-D-ribose 1-diphosphate + ATP + H2O + H+ (R01724, EC 6.3.4.21). Catalysed by nicotinate phosphoribosyltransferase: OAU46_06415.
* Pyridoxine <=> Pyridoxine phosphate. ATP + Pyridoxine <=> ADP + Pyridoxine phosphate (R01909, EC 2.7.1.35). Catalysed by pyridoxine kinase: pdxY.
* L-Cysteine => [Enzyme]-S-sulfanylcysteine. [Enzyme]-cysteine + L-Cysteine <=> [Enzyme]-S-sulfanylcysteine + L-Alanine (R07460, EC 2.8.1.7). Catalysed by cysteine desulfurase: OAU46_06025, OAU46_07190.
* Octanoic acid => [Lipoyl-carrier protein E2]-N6-octanoyl-L-lysine. ATP + Octanoic acid + Lipoyl-carrier protein E2 <=> [Lipoyl-carrier protein E2]-N6-octanoyl-L-lysine + AMP + Diphosphate (R12429, EC 6.3.1.20). Catalysed by lipoate---protein ligase: OAU46_00985.
* THF-polyglutamate <=> THF-polyglutamate. ATP + THF-polyglutamate(n) + L-Glutamate <=> ADP + Orthophosphate + THF-polyglutamate(n+1) (R04241, EC 6.3.2.17). Catalysed by dihydrofolate synthase / folylpolyglutamate synthase: OAU46_07495.

Other genes on the map:
* folK (OAU46_13550): 2-amino-4-hydroxy-6-hydroxymethyldihydropteridine diphosphokinase [K00950; EC 2.7.6.3]

Modules complete in this genome:
* Adenine ribonucleotide biosynthesis, IMP => ADP,ATP (M00049)
* Pyrimidine ribonucleotide biosynthesis, UMP => UDP/UTP,CDP/CTP (M00052)
* NAD biosynthesis, aspartate => quinolinate => NAD (M00115)
* Coenzyme A biosynthesis, pantothenate => CoA (M00120)
* Lipoic acid biosynthesis, plants and bacteria, octanoyl-ACP => dihydrolipoyl-E2/H (M00881)
* Pyridoxal phosphate biosynthesis, R5P + glyceraldehyde-3P + glutamine => pyridoxal-P (M00916)
